One subsystem of Model Exported from COBRA Toolbox (emilpaulitz/PCM), a genome-scale metabolic model of an organism or community that the file does not name: 4 reactions and 4 genes.

- Adenosine 5-triphosphate + dADP + 0.00284732 prot_G01474 → Adenosine 5-diphosphate + dATP in the chloroplast. ATP:dADP phosphotransferase (EC 2.7.4.6), encoded by ATN13_5G62130. Rhea 27674, 27675; KEGG R01137; MetaNetX MNXR101940.
- Adenosine 5-triphosphate + H+, proton + dGDP + 0.00342846 prot_O49203 → Adenosine 5-diphosphate + dGTP in the chloroplast. ATP:dGDP phosphotransferase (EC 2.7.4.6), encoded by At4g11010. Rhea 27690, 27691; KEGG R01857; MetaNetX MNXR96118.
- Adenosine 5-triphosphate + H+, proton + dGDP + 0.00343365 prot_Q8LAH8 → Adenosine 5-diphosphate + dGTP in the chloroplast. ATP:dGDP phosphotransferase (EC 2.7.4.6), encoded by At4g23900. Rhea 27690, 27691; KEGG R01857; MetaNetX MNXR96118.
- Adenosine 5-triphosphate + H+, proton + dGDP + 0.00340394 prot_O64903 → Adenosine 5-diphosphate + dGTP in the chloroplast. ATP:dGDP phosphotransferase (EC 2.7.4.6), encoded by At5g63310. Rhea 27690, 27691; KEGG R01857; MetaNetX MNXR96118.

Genes: ATN13_5G62130, At4g11010, At4g23900, At5g63310

Subsystem: MetaCyc:purine deoxyribonucleosides salvage